One subsystem of AGORA2 Escherichia coli 7 1982, a genome-scale metabolic model of Escherichia coli 7 1982, version 2.01: 4 reactions and 8 genes.

- Geranyl diphosphate + Water <=> (3R)-Linalool + Diphosphate in the cytosol. geranyl-diphosphate diphosphate-lyase [(3R)-linalool-forming], encoded by BC83_RS17515 or WP_000424181.1.
- Water + Nicotinamide adenine dinucleotide + trans-Citral <=> Geranic acid + 2 proton + Nicotinamide adenine dinucleotide - reduced in the cytosol. geranial:NAD+ oxidoreductase, encoded by BC83_RS04320 or WP_000799956.1.
- 3-Hydroxy-5-methylhex-4-enoyl-CoA + Nicotinamide adenine dinucleotide <=> 5-Methyl-3-oxo-4-hexenoyl-CoA + proton + Nicotinamide adenine dinucleotide - reduced in the cytosol. 3-hydroxy-5-methylhex-4-enoyl-CoA:NAD+ oxidoreductase, encoded by BC83_RS09040 or BC83_RS02340.
- 3-Hydroxy-3-(4-methylpent-3-en-1-yl)glutaryl-CoA <=> 7-Methyl-3-oxo-6-octenoyl-CoA + Acetate in the cytosol. 3-hydroxy-3-(4-methylpent-3-en-1-yl)glutaryl-CoA acetate-lyase, encoded by WP_000224714.1 or BC83_RS05050.

Subsystem: Geraniol degradation